Vitamin B6 metabolism in an organism or community that the file does not name
Subsystem of M_xanthus_model_V3_hdca_ttdca (BondonMickael/M_xanthus-E_coli-Predation), a genome-scale metabolic model of an organism or community that the file does not name. It holds 8 reactions and 5 genes.
The model file names no subsystems; reactions are grouped by the subsystem or pathway that their identifiers have in BiGG, VMH, KEGG or MetaCyc, so a group may be only a fragment of its pathway.

reaction | equation | compartment | EC | gene rule | PMID
rxn04070_c: pyridoxine 5'-phosphate synthase | 3-Amino-2-oxopropyl phosphate + 1-deoxy-D-xylulose5-phosphate -> 2 H2O + H+ + Pyridoxine phosphate + Phosphate | cytosol | 2.6.99.2 | MXAN_4351 | -
rxn00209_c: Pyridoxine 5-phosphate:oxygen oxidoreductase (deaminating) | O2 + Pyridoxine phosphate -> H2O2 + Pyridoxal phosphate | cytosol | 1.4.3.5 | MXAN_1295 | -
rxn00208_c: Pyridoxamine-5'-phosphate:oxygen oxidoreductase (deaminating) | H2O + O2 + Pyridoxamine phosphate -> H2O2 + NH3 + Pyridoxal phosphate | cytosol | 1.4.3.5 | MXAN_1295 | -
rxn03951_c: NAD-dependent threonine 4-phosphate dehydrogenase | NAD + 4-(Phosphonooxy)-threonine <-> 2-Amino-3-oxo-4-phosphonooxybutyrate + H+ + NADH | cytosol | 1.1.1.262 | MXAN_0467 | -
rxn03446_c: O-Phospho-4-hydroxy-L-threonine phospho-lyase (adding water) | H2O + 4-(Phosphonooxy)-threonine -> 4-Hydroxy-L-threonine + Phosphate | cytosol | 4.2.3.1 | MXAN_3409 | -
rxn03445_c: O-Phospho-4-hydroxy-L-threonine:2-oxoglutarate aminotransferase | 2-Oxoglutarate + 4-(Phosphonooxy)-threonine <-> L-Glutamate + 2-Oxo-3-hydroxy-4-phosphobutanoate | cytosol | 2.6.1.52 | MXAN_4948 | -
rxn01249_c: Pyridoxine:NADP+ 4-oxidoreductase | H+ + NADPH + Pyridoxal -> NADP + Pyridoxol | cytosol | 1.1.1.65 | - | -
rxn01396_c: ATP:pyridoxine 5'-phosphotransferase | ATP + Pyridoxol -> ADP + H+ + Pyridoxine phosphate | cytosol | 2.7.1.-, 2.7.1.35 | - | -

Genes: MXAN_4351, MXAN_1295, MXAN_0467, MXAN_3409, MXAN_4948